Phosphatidylcholine Biosynthesis PC(18:2(9Z,12Z)/20:1(11Z)) (SMP0014460, PW015331)

Organism: Homo sapiens
Category: Metabolite Pathway / Metabolic

Reactions and transport
1. Ethanolamine + Adenosine triphosphate => Adenosine diphosphate + Hydrogen Ion + O-Phosphoethanolamine; catalyst: Choline kinase alpha (CHKA); EC 2.7.1.82
2. Cytidine triphosphate + O-Phosphoethanolamine => CDP-Ethanolamine + Pyrophosphate; catalyst: Ethanolamine-phosphate cytidylyltransferase (PCYT2); EC 2.7.7.14
3. CDP-Ethanolamine + DG(18:2(9Z,12Z)/20:1(11Z)/0:0) => Cytidine monophosphate + PE(18:2(9Z,12Z)/20:1(11Z)); catalyst: Choline/ethanolaminephosphotransferase 1 (CEPT1)
4. PE(18:2(9Z,12Z)/20:1(11Z)) + S-Adenosylmethionine => S-Adenosylhomocysteine + PE-NMe(18:2(9Z,12Z)/20:1(11Z)); catalyst: Phosphatidylethanolamine N-methyltransferase (PEMT)
5. PE-NMe(18:2(9Z,12Z)/20:1(11Z)) + S-Adenosylmethionine => S-Adenosylhomocysteine + PE-NMe2(18:2(9Z,12Z)/20:1(11Z)); catalyst: Phosphatidylethanolamine N-methyltransferase (PEMT); EC 2.1.1.71
6. S-Adenosylmethionine + PE-NMe2(18:2(9Z,12Z)/20:1(11Z)) => S-Adenosylhomocysteine + PC(18:2(9Z,12Z)/20:1(11Z)); catalyst: Phosphatidylethanolamine N-methyltransferase (PEMT); EC 2.1.1.71
7. Choline + Adenosine triphosphate => Adenosine diphosphate + Phosphorylcholine; catalyst: Choline kinase alpha (CHKA)
8. Cytidine triphosphate + Phosphorylcholine => CDP-Choline + Pyrophosphate; catalyst: Choline-phosphate cytidylyltransferase A (PCYT1A); EC 2.7.7.15
9. CDP-Choline + DG(18:2(9Z,12Z)/20:1(11Z)/0:0) => Cytidine monophosphate + Hydrogen Ion + PC(18:2(9Z,12Z)/20:1(11Z)); catalyst: Choline/ethanolaminephosphotransferase 1 (CEPT1)
10. PS(18:2(9Z,12Z)/20:1(11Z)) => PE(18:2(9Z,12Z)/20:1(11Z)) + Carbon dioxide; catalyst: Phosphatidylserine decarboxylase proenzyme (PISD)

Proteins
Phosphatidylethanolamine N-methyltransferase (PEMT, Q9UBM1); Phosphatidylserine decarboxylase proenzyme (PISD, Q9UG56); Ethanolamine-phosphate cytidylyltransferase (PCYT2, Q99447); Choline/ethanolaminephosphotransferase 1 (CEPT1, Q9Y6K0); Choline kinase alpha (CHKA, P35790); Choline-phosphate cytidylyltransferase A (PCYT1A, P49585)

Metabolites
Adenosine diphosphate; Adenosine triphosphate; CDP-Choline; CDP-Ethanolamine; Carbon dioxide; Choline; Cytidine monophosphate; Cytidine triphosphate; DG(18:2(9Z,12Z)/20:1(11Z)/0:0); Ethanolamine; Hydrogen Ion; O-Phosphoethanolamine; PC(18:2(9Z,12Z)/20:1(11Z)); PE(18:2(9Z,12Z)/20:1(11Z)); PE-NMe(18:2(9Z,12Z)/20:1(11Z)); PE-NMe2(18:2(9Z,12Z)/20:1(11Z)); PS(18:2(9Z,12Z)/20:1(11Z)); Phosphorylcholine; Pyrophosphate; S-Adenosylhomocysteine; S-Adenosylmethionine

Description
Phosphatidylcholines (PC) are a class of phospholipids that incorporate a phosphocholine headgroup into a diacylglycerol backbone. They are the most abundant phospholipid in eukaryotic cell membranes and has both structural and signalling roles. In eukaryotes, there exist two phosphatidylcholine biosynthesis pathways: the Kennedy pathway and the methylation pathway. The Kennedy pathway begins with the direct phosphorylation of free choline into phosphocholine followed by conversion into CDP-choline and subsequently phosphatidylcholine. It is the major synthesis route in animals. The methylation pathway involves the 3 successive methylations of phosphatidylethanolamine to form phosphatidylcholine. The first reaction of the Kennedy pathway involves the cytosol-localized enzyme choline/ethanolamine kinase catalyzing the conversion of choline into phosphocholine. Second, choline-phosphate cytidylyltransferase, localized to the endoplasmic reticulum membrane, catalyzes the conversion of phosphocholine to CDP-choline. Last, choline/ethanolaminephosphotransferase catalyzes phosphatidylcholine biosynthesis from CDP-choline. It requires either magnesium or manganese ions as cofactors. A parallel Kennedy pathway forms phosphatidylethanolamine from ethanolamine - the only difference being a different enzyme, ethanolamine-phosphate cytidylyltransferase, catalyzing the second step. Phosphatidylethanolamine is also synthesized from phosphatidylserine in the mitochondrial membrane by phosphatidylserine decarboxylase. Phosphatidylethanolamine funnels into the methylation pathway in which phosphatidylethanolamine N-methyltransferase (PEMT) then catalyzes three sequential N-methylation steps to convert phosphatidylethanolamine to phosphatidylcholine. PEMT uses S-adenosyl-L-methionine as a methyl donor.

References
PMID 19915674, PMID 22791820, PMID 10893425, PMID 24387990, PMID 24387991, PMID 7918629, PMID 9083101, PMID 14702039